Inositol phosphate metabolism in Bifidobacterium longum subsp. longum (strain BBMN68)
Subsystem of Path2Models BMID000000141387, a genome-scale metabolic model of Bifidobacterium longum subsp. longum (strain BBMN68). It holds 4 reactions and 2 genes.
The model assigns no subsystems; reactions are grouped by the KEGG pathway of their KEGG reaction, so a group may be only a fragment of its pathway. Arrows are two-way because the pipeline did not curate directions.

- glycerone phosphate <-> D-glyceraldehyde 3-phosphate in the intracellular. D-glyceraldehyde-3-phosphate aldose-ketose-isomerase (EC 5.3.1.1), encoded by BBMN68_400.
- H2O + 1D-myo-inositol 3-phosphate(2-) <-> myo-inositol + phosphate in the intracellular. 1D-myo-Inositol 3-phosphate phosphohydrolase (EC 3.1.3.25), encoded by BBMN68_24.
- H2O + 1D-myo-inositol 4-phosphate(2-) <-> myo-inositol + phosphate in the intracellular. 1D-myo-Inositol 4-phosphate phosphohydrolase (EC 3.1.3.25), encoded by BBMN68_24.
- H2O + 1D-myo-inositol 1-phosphate(2-) <-> myo-inositol + phosphate in the intracellular. 1D-myo-Inositol 1-phosphate phosphohydrolase (EC 3.1.3.25), encoded by BBMN68_24.